469618.10 (emmamglass/PATHGENN): Lysine degradation
Organism: Fusobacterium varium ATCC 27725
7 reactions and 7 genes.
The model file names no subsystems; reactions are grouped by the subsystem or pathway that their identifiers have in BiGG, VMH, KEGG or MetaCyc, so a group may be only a fragment of its pathway.
The model names genes by KEGG entries, such as fva:FV113G1_13810. These are probably homologs, not this organism's own genes.

reaction | equation | compartment | EC | gene rule | PMID
D-2,6-Diaminohexanoic acid 5,6-aminomutase | D-Lysine <-> 2,5-Diaminohexanoate | cytosol | 5.4.3.4 | fva:FV113G1_13810 or fva:FV113G1_13820 | -
L-Lysine 2,3-aminomutase | L-Lysine <-> L-beta-Lysine | cytosol | 5.4.3.2 | fva:FV113G1_13780 | -
(3S)-3,6-Diaminohexanoate 5,6-aminomutase | L-beta-Lysine <-> (3S,5S)-3,5-Diaminocaproate | cytosol | 5.4.3.3 | fva:FV113G1_13810 or fva:FV113G1_13820 | -
L-erythro-3,5-diaminohexanoate:NAD+ oxidoreductase (deaminating) | H2O + NAD + (3S,5S)-3,5-Diaminocaproate <-> (S)-5-Amino-3-oxohexanoate + NADH + NH3 + H+ | cytosol | 1.4.1.11 | fva:FV113G1_13770 | -
rxn40325_c | Acetyl-CoA + (S)-5-Amino-3-oxohexanoate -> Acetoacetate + L-3-Aminobutyryl-CoA | cytosol | - | - | -
Butanoyl-CoA:acetoacetate CoA-transferase | Butyryl-CoA + Acetoacetate <-> Butyrate + Acetoacetyl-CoA | cytosol | 2.8.3.9 | fva:FV113G1_05330 or fva:FV113G1_05320 | -
L-3-Aminobutyryl-CoA ammonia-lyase | L-3-Aminobutyryl-CoA -> Crotonyl-CoA + NH3 | cytosol | 4.3.1.14 | fva:FV113G1_13750 | -

Genes: fva:FV113G1_13750, fva:FV113G1_13810, fva:FV113G1_13820, fva:FV113G1_13770, fva:FV113G1_05330, fva:FV113G1_05320, fva:FV113G1_13780